One subsystem of EcuniculiEC3 (maureencarey/paradigm), a genome-scale metabolic model of an organism or community that the file does not name: 12 reactions and 3 genes.
The model file names no subsystems; reactions are grouped by the subsystem or pathway that their identifiers have in BiGG, VMH, KEGG or MetaCyc, so a group may be only a fragment of its pathway.

- ATP + CoA + Fatty acid (Iso-C14:0) → AMP + Iso C140 CoA + Diphosphate in the cytosol. Fatty acid  CoA ligase  Iso C140, encoded by AEWR_100830-t26_1-p1. MetaNetX MNXR99146.
- ATP + CoA + Fatty acid (Anteiso-C15:0) → AMP + Anteiso C150 CoA + Diphosphate in the cytosol. Fatty acid  CoA ligase  anteiso C150, encoded by AEWR_100830-t26_1-p1. MetaNetX MNXR99152.
- ATP + CoA + Fatty acid (iso-C16:0) → AMP + Iso C160 CoA + Diphosphate in the cytosol. Fatty acid  CoA ligase  Iso C160, encoded by AEWR_100830-t26_1-p1. MetaNetX MNXR99154.
- ATP + CoA + Fatty acid (Iso-C17:0) → AMP + Iso C170 CoA + Diphosphate in the cytosol. Fatty acid  CoA ligase  Iso C170, encoded by AEWR_100830-t26_1-p1. MetaNetX MNXR99160.
- ATP + CoA + Fatty acid (Anteiso-C17:0) → AMP + Anteiso C170 CoA + Diphosphate in the cytosol. Fatty acid  CoA ligase  anteiso C170, encoded by AEWR_100830-t26_1-p1. MetaNetX MNXR99161.
- Acetyl-CoA + Decanoyl CoA → 3-Oxododecanoyl-CoA + CoA in the cytosol. Acetyl CoA C acyltransferase  decanoyl CoA (EC 2.3.1.16), encoded by AEWR_060880-t26_1-p1. Rhea 31183, 31184; KEGG R04742; MetaNetX MNXR95200.
- ATP + CoA + Fatty acid (Anteiso-C17:1) → AMP + Anteiso C171 CoA + Diphosphate in the cytosol. Fatty acid  CoA ligase  anteiso C171, encoded by AEWR_100830-t26_1-p1. MetaNetX MNXR99163.
- Acetyl-CoA + Dodecanoyl CoA n C120CoA → 3-Oxotetradecanoyl-CoA + CoA in the cytosol. Acetyl CoA C acyltransferase  dodecanoyl CoA, encoded by AEWR_060880-t26_1-p1. MetaNetX MNXR95202.
- ATP + CoA + Fatty acid (Iso-C16:1) → AMP + Iso C161 CoA + Diphosphate in the cytosol. Fatty acid  CoA ligase  Iso C161, encoded by AEWR_100830-t26_1-p1. MetaNetX MNXR99157.
- ATP + CoA + Fatty acid (Iso-C15:0) → AMP + Iso C150 CoA + Diphosphate in the cytosol. Fatty acid  CoA ligase  Iso C150, encoded by AEWR_100830-t26_1-p1. MetaNetX MNXR99151.
- ATP + CoA + Fatty acid (Iso-C17:1) → AMP + Iso C171 CoA + Diphosphate in the cytosol. Fatty acid  CoA ligase  Iso C171, encoded by AEWR_100830-t26_1-p1. MetaNetX MNXR99162.
- 7 Isopentenyl diphosphate + Trans trans cis Geranylgeranyl pyrophosphate → Di trans poly cis Undecaprenyl diphosphate + 7 Diphosphate in the cytosol. Di trans poly cis Decaprenyl diphosphateisopentenyl diphosphate undecaprenylcistransferase, encoded by AEWR_091910-t26_1-p1. MetaNetX MNXR100875.

Genes: AEWR_100830-t26_1-p1, AEWR_060880-t26_1-p1, AEWR_091910-t26_1-p1

Subsystem: Lipids